Cholesterol metabolism in Salmonella enterica subsp enterica serovar Enteritidis str CDC 2010K 1444
Subsystem of AGORA2 Salmonella enterica subsp enterica serovar Enteritidis str CDC 2010K 1444, a genome-scale metabolic model of Salmonella enterica subsp enterica serovar Enteritidis str CDC 2010K 1444, version 2.01. It holds 4 reactions and 3 genes.

reaction | equation | compartment | EC | gene rule | PMID
Dimethylallyltranstransferase | Dimethylallyl diphosphate + Isopentenyl diphosphate => Geranyl diphosphate + Diphosphate | cytosol | 2.5.1.1 | unknown gene and SEEE1444_RS30170 and SEEE1444_RS46135 and unknown gene | -
Geranyltranstransferase | Geranyl diphosphate + Isopentenyl diphosphate => Farnesyl diphosphate + Diphosphate | cytosol | 2.5.1.10 | unknown gene and SEEE1444_RS30170 and SEEE1444_RS46135 and unknown gene | -
Farnesyltranstransferase | Farnesyl diphosphate + Isopentenyl diphosphate => 2-trans,6-trans,10-trans-geranylgeranyl diphosphate(3-) + Diphosphate | cytosol | 2.5.1.29 | SEEE1444_RS46135 | -
Farnesyltranstransferase (Trans, Trans, Cis-Geranylgeranyl Diphosphate-Generating) | Farnesyl diphosphate + Isopentenyl diphosphate => Diphosphate + trans,trans,cis-Geranylgeranyl diphosphate | cytosol | 2.5.1.- | SEEE1444_RS27925 | -

Genes: SEEE1444_RS30170, SEEE1444_RS46135, SEEE1444_RS27925